Glutathione metabolism in an organism or community that the file does not name
Subsystem of Model Exported from COBRA Toolbox (jensenlab/BacterAI), a genome-scale metabolic model of an organism or community that the file does not name. It holds 5 reactions and 4 genes.
The model file names no subsystems; reactions are grouped by the subsystem or pathway that their identifiers have in BiGG, VMH, KEGG or MetaCyc, so a group may be only a fragment of its pathway.

reaction | equation | compartment | EC | gene rule | PMID
L-Glutamate:L-cysteine gamma-ligase (ADP-forming) | ATP + L-Glutamate + L-Cysteine => ADP + Phosphate + H+ + gamma-Glutamylcysteine | cytosol | 6.3.2.2 | DK181_RS09755 | -
gamma-L-Glutamyl-L-cysteine:glycine ligase (ADP-forming) | ATP + Glycine + gamma-Glutamylcysteine => ADP + Phosphate + Reduced glutathione + H+ | cytosol | 6.3.2.3 | DK181_RS09755 | -
Glutathione:hydrogen-peroxide oxidoreductase | Hydrogen peroxide + 2 Reduced glutathione => 2 H2O + Oxidized glutathione | cytosol | 1.11.1.15 | DK181_RS04210 | -
glutathione:NADP+ oxidoreductase | NADPH + H+ + Oxidized glutathione => NADP + 2 Reduced glutathione | cytosol | 1.8.1.7 | DK181_RS04785 | -
Isocitrate:NADP+ oxidoreductase (decarboxylating) | NADP + Isocitrate => NADPH + CO2 + 2-Oxoglutarate | cytosol | 1.1.1.42 | DK181_RS02580 | -